One subsystem of Gut microbiome atlas model msp_0428, a genome-scale metabolic model of Bacteroidales bacterium H5 (metagenomic species pangenome msp_0428): 18 reactions.
The model file names no subsystems; reactions are grouped by the subsystem or pathway that their identifiers have in BiGG, VMH, KEGG or MetaCyc, so a group may be only a fragment of its pathway.

1. L-Arginine carboxy-lyase, EC 4.1.1.19
   L-Arginine + H+ => CO2 + Agmatine  (cytosol)

2. Agmatine amidinohydrolase, EC 3.5.3.11
   H2O + Agmatine => Urea + Putrescine  (cytosol)

3. Acetyl-CoA:alkane-alpha,omega-diamine N-acetyltransferase, EC 2.3.1.57
   Acetyl-CoA + Putrescine => CoA + H+ + N-Acetylputrescine  (cytosol)

4. putrescine:2-oxoglutarate aminotransferase, EC 2.6.1.29, 2.6.1.82
   2-Oxoglutarate + Putrescine <=> L-Glutamate + 4-Aminobutanal  (cytosol)

5. ATP:L-glutamate 5-phosphotransferase, EC 2.7.2.11
   ATP + L-Glutamate + H+ <=> ADP + L-Glutamyl 5-phosphate  (cytosol)

6. L-Glutamate-5-semialdehyde:NADP+ 5-oxidoreductase (phosphorylationg), EC 1.2.1.41
   NADP + Phosphate + L-Glutamate5-semialdehyde <=> NADPH + L-Glutamyl 5-phosphate  (cytosol)

7. N2-Acetyl-L-ornithine:2-oxoglutarate aminotransferase, EC 2.6.1.11
   2-Oxoglutarate + N-Acetylornithine <=> L-Glutamate + 2-Acetamido-5-oxopentanoate  (cytosol)

8. N-Acetyl-L-glutamate-5-semialdehyde:NADP+ 5-oxidoreductase, EC 1.2.1.38
   NADP + Phosphate + 2-Acetamido-5-oxopentanoate <=> NADPH + n-acetylglutamyl-phosphate  (cytosol)

9. ATP:N-acetyl-L-glutamate 5-phosphotransferase, EC 2.7.2.8
   ATP + H+ + N-Acetyl-L-glutamate <=> ADP + n-acetylglutamyl-phosphate  (cytosol)

10. Agmatine iminohydrolase, EC 3.5.3.12
   H2O + Agmatine => NH3 + N-Carbamoylputrescine  (cytosol)

11. N-Carbamoylputrescine amidohydrolase, EC 3.5.1.53
   H2O + 2 H+ + N-Carbamoylputrescine => CO2 + NH3 + Putrescine  (cytosol)

12. N2-Acetyl-L-ornithine amidohydrolase, EC 3.5.1.14, 3.5.1.16
   H2O + N-Acetylornithine => Acetate + Ornithine  (cytosol)

13. L-Proline:NAD+ 5-oxidoreductase, EC 1.5.1.2
   NAD + L-Proline <=> NADH + H+ + 1-Pyrroline-5-carboxylate  (cytosol)

14. L-Proline:NADP+ 5-oxidoreductase, EC 1.5.1.2
   NADP + L-Proline <=> NADPH + H+ + 1-Pyrroline-5-carboxylate  (cytosol)

15. 4-Guanidinobutanamide amidohydrolase, EC 3.5.1.4
   H2O + 4-Guanidinobutanamide => NH3 + 4-Guanidinobutanoate  (cytosol)

16. trans-4-Hydroxy-L-proline:NAD+ 5-oxidoreductase, EC 1.5.1.2, 1.5.1.12
   NAD + trans-4-Hydroxy-L-proline <=> NADH + H+ + 3-Hydroxy-L-1-pyrroline-5-carboxylate  (cytosol)

17. trans-4-Hydroxy-L-proline:NADP+ 5-oxidoreductase, EC 1.5.1.2, 1.5.1.12
   NADP + trans-4-Hydroxy-L-proline <=> NADPH + H+ + 3-Hydroxy-L-1-pyrroline-5-carboxylate  (cytosol)

18. carbamoyl-phosphate:N2-succinyl-L-ornithine carbamoyltransferase, EC 2.1.3.11
   Carbamoylphosphate + N2-Succinyl-L-ornithine <=> Phosphate + N-Succinyl-L-citrulline  (cytosol)

Subsystem: Arginine and proline metabolism